inosine-5'-phosphate biosynthesis I in an organism or community that the file does not name
Subsystem of filtered-Reactions.tbl (DriesClose/Validation-PaRMMoSaHN), a genome-scale metabolic model of an organism or community that the file does not name. It holds 3 reactions and 1 gene.

reaction | equation | compartment | EC | gene rule | PMID
N6-(1,2-dicarboxyethyl)AMP AMP-lyase (fumarate-forming) | Adenylosuccinate ⇌ AMP + Fumarate | cytosol | 4.3.2.2 | - | -
1-(5'-Phosphoribosyl)-5-amino-4-(N-succinocarboxamide)-imidazole AMP-lyase | SAICAR ⇌ H+ + Fumarate + AICAR | cytosol | 4.3.2.2 | - | -
1-(5-Phosphoribosyl)-5-amino-4-carboxyimidazole:L-aspartate ligase (ADP-forming) | ATP + L-Aspartate + 5'-Phosphoribosyl-4-carboxy-5-aminoimidazole → H+ + ADP + Phosphate + SAICAR | cytosol | 6.3.2.6 | BPNJPA_05915 | -